# De Novo Triacylglycerol Biosynthesis TG(10:0/19:0/22:0) (SMP0026755, PW027630)

Organism: Homo sapiens
Category: Metabolite Pathway / Metabolic

## Summary
A triglyceride (TG, triacylglycerol, TAG, or triacylglyceride) is an ester derived from glycerol and three fatty acids. Triglycerides are the main constituents of body fat in humans and other animals, as well as vegetable fat. They are also present in the blood to enable the bidirectional transference of adipose fat and blood glucose from the liver, and are a major component of human skin oils. (Wikipedia) De novo biosynthesis of triglycerides is also known as the phosphatidic acid pathway, and it is mainly associated with the liver and adipose tissue. All membrane-localized enzymes are coloured dark green in the image. First, dihydroxyacetone phosphate (or glycerone phosphate) from glycolysis is used by the cytosolic enzyme glycerol-3-phosphate dehydrogenase [NAD(+)] to synthesize sn-glycerol 3-phosphate. Second, the mitochondrial outer membrane enzyme glycerol-3-phosphate acyltransferase esterifies an acyl-group to the sn-1 position of sn-glycerol 3-phosphate to form 1-acyl-sn-glycerol 3-phosphate (lysophosphatidic acid or LPA). The next three steps are localized to the endoplasmic reticulum membrane. The enzyme 1-acyl-sn-glycerol-3-phosphate acyltransferase converts LPA into phosphatidic acid (1,2-diacyl-sn-glycerol 3-phosphate) by esterifying an acyl-group to the sn-2 position of the glycerol backbone. Next, magnesium-dependent phosphatidate phosphatase catalyzes the conversion of phosphatidic acid into diacylglycerol. Last, the enzyme diacylglycerol O-acyltransferase synthesizes triacylglycerol from diacylglycerol and a fatty acyl-CoA.

## Reactions and transport
1. NADH + Dihydroxyacetone phosphate + Hydrogen Ion => NAD + Glycerol 3-phosphate; catalysed by Glycerol-3-phosphate dehydrogenase [NAD(+)], cytoplasmic (GPD1)
2. Decanoyl-CoA + Glycerol 3-phosphate => Coenzyme A + LPA(10:0/0:0); catalysed by Glycerol-3-phosphate acyltransferase 1, mitochondrial (GPAM)
3. Nonadecanoyl-CoA + LPA(10:0/0:0) => Coenzyme A + PA(10:0/19:0); catalysed by 1-acyl-sn-glycerol-3-phosphate acyltransferase alpha (AGPAT1)
4. Water + PA(10:0/19:0) => Phosphate + DG(10:0/19:0/0:0); catalysed by Phosphatidate phosphatase LPIN1 (LPIN1)
5. Docosanoyl-CoA + DG(10:0/19:0/0:0) => Coenzyme A + TG(10:0/19:0/22:0); catalysed by Diacylglycerol O-acyltransferase 1 (DGAT1)

## Linked pathways
Glycolysis via Dihydroxyacetone phosphate

## Proteins
Glycerol-3-phosphate acyltransferase 1, mitochondrial (GPAM, Q9HCL2); Glycerol-3-phosphate dehydrogenase [NAD(+)], cytoplasmic (GPD1, P21695); 1-acyl-sn-glycerol-3-phosphate acyltransferase alpha (AGPAT1, Q99943); Diacylglycerol O-acyltransferase 1 (DGAT1, O75907); Phosphatidate phosphatase LPIN1 (LPIN1, Q14693)

## Metabolites
Coenzyme A; DG(10:0/19:0/0:0); Decanoyl-CoA; Dihydroxyacetone phosphate; Docosanoyl-CoA; Glycerol 3-phosphate; Hydrogen Ion; LPA(10:0/0:0); NAD; NADH; Nonadecanoyl-CoA; PA(10:0/19:0); Phosphate; TG(10:0/19:0/22:0); Water

## References
PMID 18238778, PMID 21873652, PMID 16214399, PMID 8944226, PMID 24549054, PMID 7772607, PMID 14702039, PMID 17974005